AGORA2 Bacillus mycoides CER057: Aminosugar metabolism
Organism: Bacillus mycoides CER057
14 reactions and 31 genes.

1. Phosphoacetylglucosamine Mutase, EC 5.4.2.3
   N-acetyl-D-glucosamine 6-phosphate(2-) ⇌ N-Acetyl-D-glucosamine 1-phosphate  (cytosol)
   Genes: IEW_RS19330 or WP_002014935.1
   MetaNetX MNXR95250

2. UDP-N-Acetylglucosamine Diphosphorylase, EC 2.7.7.23
   N-Acetyl-D-glucosamine 1-phosphate + H+ + UTP → Diphosphate + UDP-N-acetyl-alpha-D-glucosamine(2-)  (cytosol)
   Genes: 1053198.3.5416_5_4.peg
   MetaNetX MNXR105033

3. UDP-N-acetylglucosamine 2-epimerase, EC 5.1.3.14
   UDP-N-acetyl-alpha-D-glucosamine(2-) ⇌ UDP-N-acetyl-D-mannosamine  (cytosol)
   Genes: IEW_RS24705 or WP_002034751.1
   MetaNetX MNXR55976

4. beta-1,4-N-acetylmannosaminyltransferase, EC 2.4.1.187
   UDP-N-acetyl-D-mannosamine + Undecaprenyl diphospho N-acetyl-glucosamine ⇌ N-Acetyl-beta-D-mannosaminyl-1,4-N-acetyl-D- glucosaminyldiphosphoundecaprenol + H+ + UDP  (cytosol)
   Genes: IEW_RS25780
   MetaNetX MNXR71097

5. UDP-N-acetyl-D-mannosamine oxidoreductase, EC 1.1.1.336
   H2O + 2 NAD+ + UDP-N-acetyl-D-mannosamine → 3 H+ + 2 NADH + UDP-N-acetyl-D-mannosaminouronate  (cytosol)
   Genes: WP_002130019.1 or IEW_RS25030 or WP_002130835.1
   MetaNetX MNXR55975

6. UDP-N-acetyl-D-glucosamine 2-epimerase (Hydrolysis), EC 3.2.1.183, 5.1.3.14, 5.1.3.7
   H2O + UDP-N-acetyl-alpha-D-glucosamine(2-) ⇌ N-acetyl-D-mannosamine + H+ + UDP  (cytosol)
   Genes: IEW_RS24705 or WP_002034751.1
   KEGG R00414; MetaNetX MNXR105025

7. N-Acetyl-D-Mannosamine Kinase, EC 2.7.1.60
   N-acetyl-D-mannosamine + ATP → N-acetyl-D-mannosamine 6-phosphate(2-) + ADP + H+  (cytosol)
   Genes: IEW_RS01620
   Rhea 25256; KEGG R02705; MetaNetX MNXR95805

8. UDP-N-Acetylglucosamine 4-Epimerase, EC 5.1.3.7
   UDP-N-acetyl-alpha-D-glucosamine(2-) ⇌ UDP-N-acetyl-D-galactosamine(2-)  (cytosol)
   Genes: IEW_RS17390 or IEW_RS25965 or WP_002086991.1 or IEW_RS25940 or WP_002130169.1 or IEW_RS05085 or IEW_RS15545 or WP_002125175.1 or IEW_RS25015
   MetaNetX MNXR55978

9. UDP-N-acetylglucosamine 1-carboxyvinyltransferase (EC 2.5.1.7)
   Phosphoenolpyruvate + UDP-N-acetyl-alpha-D-glucosamine(2-) ⇌ phosphate + UDP-N-acetyl-3-O-(1-carboxyvinyl)-D-glucosamine  (cytosol)
   Genes: IEW_RS25375 or WP_002068497.1 or IEW_RS25140 or WP_002034893.1
   MetaNetX MNXR55980

10. N-Acetylglucosamine-6-Phosphate Deacetylase, EC 3.5.1.25
   N-acetyl-D-glucosamine 6-phosphate(2-) + H2O → Acetate + D-Glucosamine 6-phosphate  (cytosol)
   Genes: IEW_RS19170 or WP_002088433.1
   Rhea 22939; KEGG R02059; MetaNetX MNXR95528

11. Glucosamine-6-Phosphate Deaminase, EC 3.5.99.6
   D-Glucosamine 6-phosphate + H2O → D-Fructose 6-phosphate + Ammonium  (cytosol)
   Genes: IEW_RS19165 or WP_002128941.1
   Rhea 12175; KEGG R00765; MetaNetX MNXR99905

12. Glutamine-Fructose-6-Phosphate Transaminase, EC 2.6.1.16
   D-Fructose 6-phosphate + L-glutamine → D-Glucosamine 6-phosphate + L-glutamate  (cytosol)
   Genes: 1053198.3.81.peg
   MetaNetX MNXR100107

13. CDPglucose 4,6-hydro-lyase, EC 4.2.1.45
   CDPglucose → CDP-4-dehydro-6-deoxy-D-glucose + H2O  (cytosol)
   Genes: IEW_RS15535 or (WP_002033512.1 or IEW_RS16795)
   MetaNetX MNXR15051

14. UDPglucosamine 4-epimerase
   UDP-glucosamine ⇌ UDP-galactosamine  (cytosol)
   Genes: IEW_RS05085 or IEW_RS15545 or IEW_RS25015 or WP_002125175.1 or IEW_RS25965 or IEW_RS17390 or IEW_RS25940 or WP_002130169.1 or WP_002086991.1